D-Alanine metabolism in Enterococcus avium
Subsystem of 33945.8 (emmamglass/ProbioticsAndWomensHealth), a genome-scale metabolic model of Enterococcus avium. It holds 4 reactions and 7 genes.
The model file names no subsystems; reactions are grouped by the subsystem or pathway that their identifiers have in BiGG, VMH, KEGG or MetaCyc, so a group may be only a fragment of its pathway.
The model names genes by KEGG entries, such as rrs:RoseRS_2559. These are probably homologs, not this organism's own genes.

1. ALAR, EC 5.1.1.1
   L-Alanine <=> D-Alanine  (cytosol)
   Genes: rrs:RoseRS_2559 or eav:EH197_08135

2. D-Alanine Aminotransferase, EC 2.6.1.21
   2-Oxoglutarate + D-Alanine <=> D-Glutamate + Pyruvate  (cytosol)
   Genes: eav:EH197_11580

3. D-Alanine:poly(ribitol phosphate) ligase (AMP-forming), EC 6.1.1.13
   (Ribitol phosphate)n + ATP + D-Alanine <=> O-D-Alanyl-poly(ribitol phosphate) + PPi + AMP + H+  (cytosol)
   Genes: eav:EH197_20295 or eav:EH197_20285

4. ALAALAr, EC 6.3.2.4
   ATP + 2 D-Alanine => ADP + Phosphate + H+ + Ala-Ala  (cytosol)
   Genes: eav:EH197_08115 or emt:CPZ25_010890